alpha-Linolenic acid metabolism - Helicobacter pylori 2018
KEGG pathway hpw00592
Organism: Helicobacter pylori 2018 (Prokaryotes > Bacteria > Campylobacterota > Helicobacter)
Projected from a reference pathway through KEGG orthologs, so not all of it need apply to this organism.
Class: Metabolism > Lipid metabolism

## Reactions
* Phosphatidylcholine => (9Z,12Z,15Z)-Octadecatrienoic acid. Phosphatidylcholine + H2O <=> 1-Acyl-sn-glycero-3-phosphocholine + (9Z,12Z,15Z)-Octadecatrienoic acid (R07859, EC 3.1.1.4). Catalysed by phospholipase A1/A2: hp2018_0480.
* Phosphatidylcholine => (9Z,12Z,15Z)-Octadecatrienoic acid. Phosphatidylcholine + H2O <=> 2-Acyl-sn-glycero-3-phosphocholine + (9Z,12Z,15Z)-Octadecatrienoic acid (R07860, EC 3.1.1.32). Catalysed by phospholipase A1/A2: hp2018_0480.
